# De Novo Triacylglycerol Biosynthesis TG(14:0/18:4(6Z,9Z,12Z,15Z)/20:4(8Z,11Z,14Z,17Z)) (SMP0064172, PW065182)

Organism: Mus musculus
Category: Metabolic

## Summary
A triglyceride (TG, triacylglycerol, TAG, or triacylglyceride) is an ester derived from glycerol and three fatty acids. Triglycerides are the main constituents of body fat in humans and other animals, as well as vegetable fat. They are also present in the blood to enable the bidirectional transference of adipose fat and blood glucose from the liver, and are a major component of human skin oils (Wikipedia). De novo biosynthesis of triglycerides is also known as the phosphatidic acid pathway, and it is mainly associated with the liver and adipose tissue. All membrane-localized enzymes are coloured dark green in the image. First, dihydroxyacetone phosphate (or glycerone phosphate) from glycolysis is used by the cytosolic enzyme glycerol-3-phosphate dehydrogenase [NAD(+)] to synthesize sn-glycerol 3-phosphate. Second, the mitochondrial outer membrane enzyme glycerol-3-phosphate acyltransferase esterifies an acyl-group to the sn-1 position of sn-glycerol 3-phosphate to form 1-acyl-sn-glycerol 3-phosphate (lysophosphatidic acid or LPA). The next three steps are localized to the endoplasmic reticulum membrane. The enzyme 1-acyl-sn-glycerol-3-phosphate acyltransferase converts LPA into phosphatidic acid (1,2-diacyl-sn-glycerol 3-phosphate) by esterifying an acyl-group to the sn-2 position of the glycerol backbone. Next, magnesium-dependent phosphatidate phosphatase catalyzes the conversion of phosphatidic acid into diacylglycerol. Last, the enzyme diacylglycerol O-acyltransferase synthesizes triacylglycerol from diacylglycerol and a fatty acyl-CoA.

## Reactions and transport
1. NADH + Dihydroxyacetone phosphate + Hydrogen Ion => NAD + Glycerol 3-phosphate; catalyst: Glycerol-3-phosphate dehydrogenase [NAD(+)], cytoplasmic (Gpd1)
2. Tetradecanoyl-CoA + Glycerol 3-phosphate => Coenzyme A + LPA(14:0/0:0); catalyst: Glycerol-3-phosphate acyltransferase 1, mitochondrial (Gpam)
3. Transport: LPA(14:0/0:0) [Mitochondrial Outer Membrane] => LPA(14:0/0:0) [Endoplasmic Reticulum Membrane]
4. LPA(14:0/0:0) + Stearidonoyl-CoA => Coenzyme A + PA(14:0/18:4(6Z,9Z,12Z,15Z)); catalyst: 1-acyl-sn-glycerol-3-phosphate acyltransferase beta (Agpat2)
5. PA(14:0/18:4(6Z,9Z,12Z,15Z)) + Water => Phosphate + DG(14:0/18:4(6Z,9Z,12Z,15Z)/0:0); catalyst: Phosphatidate phosphatase LPIN1 (Lpin1)
6. Eicosatetraenoyl-CoA + DG(14:0/18:4(6Z,9Z,12Z,15Z)/0:0) => Coenzyme A + TG(14:0/18:4(6Z,9Z,12Z,15Z)/20:4(8Z,11Z,14Z,17Z)); catalyst: Diacylglycerol O-acyltransferase 1 (Dgat1)

## Linked pathways
Glycolysis via Dihydroxyacetone phosphate

## Proteins
Diacylglycerol O-acyltransferase 1 (Dgat1, Q9Z2A7); Glycerol-3-phosphate acyltransferase 1, mitochondrial (Gpam, Q61586); Phosphatidate phosphatase LPIN1 (Lpin1, Q91ZP3); 1-acyl-sn-glycerol-3-phosphate acyltransferase beta (Agpat2, Q8K3K7); Glycerol-3-phosphate dehydrogenase [NAD(+)], cytoplasmic (Gpd1, P13707)

## Metabolites
Coenzyme A; DG(14:0/18:4(6Z,9Z,12Z,15Z)/0:0); Dihydroxyacetone phosphate; Eicosatetraenoyl-CoA; Glycerol 3-phosphate; Hydrogen Ion; LPA(14:0/0:0); NAD; NADH; PA(14:0/18:4(6Z,9Z,12Z,15Z)); Phosphate; Stearidonoyl-CoA; TG(14:0/18:4(6Z,9Z,12Z,15Z)/20:4(8Z,11Z,14Z,17Z)); Tetradecanoyl-CoA; Water